Intracellular demand in Escherichia coli str. K-12 substr. MG1655
Subsystem of acetateanerobicNO3 (SBRG/MetPath), a genome-scale metabolic model of Escherichia coli str. K-12 substr. MG1655. It holds 6 reactions.

Boundary reactions, cytosol, leaves the system: P-Cresol; 5'-deoxyribose; Aminoacetaldehyde; S-Adenosyl-4-methylthio-2-oxobutanoate; (2R,4S)-2-methyl-2,3,3,4-tetrahydroxytetrahydrofuran; Oxamate.